Chloroalkane and chloroalkene degradation in Sphaerochaeta pleomorpha (strain ATCC BAA-1885 / DSM 22778 / Grapes)
Subsystem of Path2Models BMID000000141182, a genome-scale metabolic model of Sphaerochaeta pleomorpha (strain ATCC BAA-1885 / DSM 22778 / Grapes). It holds 2 reactions and 1 gene.
The model assigns no subsystems; reactions are grouped by the KEGG pathway of their KEGG reaction, so a group may be only a fragment of its pathway. Arrows are two-way because the pipeline did not curate directions.

- H(+) + NADH(2-) + trans-3-Chloroallyl aldehyde <=> 3-chloroprop-2-en-1-ol + NAD(+) in the intracellular. trans-3-Chloro-2-propene-1-ol:NAD+ oxidoreductase (EC 1.1.1.1), encoded by SpiGrapes_1027. KEGG R05233.
- H(+) + NADH(2-) + cis-3-Chloroallyl aldehyde <=> cis-3-chloroprop-2-en-1-ol + NAD(+) in the intracellular. cis-3-chloro-2-propene-1-ol:NAD+ oxidoreductase (EC 1.1.1.1), encoded by SpiGrapes_1027. KEGG R05234.